Others in Escherichia coli 042
Subsystem of AGORA2 Escherichia coli 042, a genome-scale metabolic model of Escherichia coli 042, version 2.01. It holds 6 reactions and 9 genes.

1. Carnityl-CoA dehydratse (CRNCDH), EC 4.2.1.149
   L-Carnitinyl-CoA ⇌ crotonobetainyl-CoA + Water  (cytosol)
   Genes: WP_001295419.1 or EC042_RS00230

2. 2,3-dihydroxybenzoate adenylate synthase (DHBS), EC 2.7.7.58
   2,3-Dihydroxybenzoate + ATP + proton → (2,3-Dihydroxybenzoyl)adenylate + Diphosphate  (cytosol)
   Genes: EC042_RS03260

3. Protein arginine iminohydrolase (PARGIH)
   L-Arginyl-Protein + Water + proton ⇌ Ammonium + Protein L-citrulline  (cytosol)
   Genes: EC042_RS02850 or WP_000776375.1

4. NADPH protein-disulfide oxidoreductase (PRODTHLOX)
   Nicotinamide adenine dinucleotide phosphate + Protein dithiol ⇌ proton + Nicotinamide adenine dinucleotide phosphate - reduced + Protein disulfide  (cytosol)
   Genes: EC042_RS24625

5. triphosphoribosyl-dephospho-CoA synthase (TPRDPCOAS)
   ATP + Dephospho-CoA + proton ⇌ Adenine + 2-(5-triphosphoribosyl)-3-dephospho-CoA  (cytosol)
   Genes: WP_001295473.1 or EC042_RS14440

6. Peptide-methionine thioredoxin-disulfide S-oxidoreductase (TRDOXOX)
   Water + Peptide-L-methionine + Oxidized thioredoxin ⇌ Peptide-L-methionine (R)-S-oxide + Reduced thioredoxin  (cytosol)
   Genes: EC042_RS10320

Genes: WP_001295419.1, EC042_RS00230, EC042_RS03260, EC042_RS02850, WP_000776375.1, EC042_RS24625, WP_001295473.1, EC042_RS14440, EC042_RS10320